One subsystem of Lactobacillus plantarum strain TMW 1.1623 (Tjmoutinho/Lactobacillus), a genome-scale metabolic model of Lactiplantibacillus plantarum: 17 reactions and 4 genes.
The model file names no subsystems; reactions are grouped by the subsystem or pathway that their identifiers have in BiGG, VMH, KEGG or MetaCyc, so a group may be only a fragment of its pathway.

1. L-Glutamate:tRNA(Glu) ligase (AMP-forming), EC 6.1.1.17, 6.1.1.24
   ATP + L-Glutamate + tRNA-Glu -> PPi + AMP + H+ + L-Glutamyl-tRNA-Glu  (cytosol)
   Genes: 1590_._472_._peg_._508

2. precorrin-8X methylmutase, EC 5.4.1.2, 5.4.99.60
   2 H+ + Cobalt-precorrin 8 <-> Cobyrinate  (cytosol)
   Genes: 1590_._472_._peg_._601

3. Precorrin 8X 11,12-methylmutase, EC 5.4.1.2, 5.4.99.61
   3 H+ + Precorrin 8 <-> Hydrogenobyrinate  (cytosol)
   Genes: 1590_._472_._peg_._601

4. protoheme ferro-lyase (protoporphyrin-forming), EC 4.99.1.1
   Protoporphyrin + Fe2+ <-> Heme + 2 H+  (cytosol)
   Genes: 1590_._472_._peg_._1034

5. Nicotinate-nucleotide:dimethylbenzimidazole phospho-D-ribosyltransferase, EC 2.4.2.21
   Nicotinate ribonucleotide + Dimethylbenzimidazole -> H+ + Niacin + alpha-Ribazole 5'-phosphate  (cytosol)

6. alpha-ribazole 5-phosphate phosphatase, EC 3.1.3.73
   H2O + alpha-Ribazole 5'-phosphate -> Phosphate + alpha-Ribazole  (cytosol)

7. Adenosylcobalamin 5'-phosphate synthase, EC 2.7.8.26
   alpha-Ribazole + Adenosylcobinamide-GDP -> H+ + GMP + Calomide  (cytosol)

8. Protoporphyrinogen-IX:oxygen oxidoreductase, EC 1.3.3.4
   6 H2O + 2 Protoporphyrin -> 3 O2 + 2 ProtoporphyrinogenIX  (cytosol)

9. Coproporphyrinogen:oxygen oxidoreductase(decarboxylating), EC 1.3.3.3
   2 H2O + 2 CO2 + ProtoporphyrinogenIX -> O2 + 2 H+ + CoproporphyrinogenIII  (cytosol)

10. Uroporphyrinogen-III carboxy-lyase, EC 4.1.1.37
   4 CO2 + CoproporphyrinogenIII -> 4 H+ + UroporphyrinogenIII  (cytosol)

11. S-Adenosyl-L-methionine:uroporphyrin-III C-methyltransferase, EC 2.1.1.107
   2 S-Adenosyl-L-methionine + UroporphyrinogenIII -> 2 S-Adenosyl-homocysteine + H+ + Precorrin 2  (cytosol)

12. S-Adenosyl-L-methionine:uroporphyrin-III C-methyltransferase, EC 1.3.1.76
   NAD + Precorrin 2 -> NADH + 2 H+ + Sirohydrochlorin  (cytosol)

13. S-Adenosyl-L-methionine:uroporphyrin-III C-methyltransferase, EC 4.99.1.4
   Sirohydrochlorin + Fe2+ -> 2 H+ + Siroheme  (cytosol)

14. ATP:cobinamide Cobeta-adenosyltransferase, EC 2.5.1.17
   ATP + H+ + Cobinamide -> Triphosphate + Adenosyl cobinamide  (cytosol)

15. Adenosyl cobinamide kinase, EC 2.7.1.156
   ATP + Adenosyl cobinamide <-> ADP + H+ + Adenosyl cobinamide phosphate  (cytosol)
   Genes: 1590_._472_._peg_._3025

16. rxn04413, EC 2.7.1.156
   GTP + Adenosyl cobinamide <-> GDP + H+ + Adenosyl cobinamide phosphate  (cytosol)
   Genes: 1590_._472_._peg_._3025

17. Adenosyl cobinamide phosphate guanyltransferase, EC 2.7.7.62
   GTP + Adenosyl cobinamide phosphate -> PPi + H+ + Adenosylcobinamide-GDP  (cytosol)

Genes: 1590_._472_._peg_._508, 1590_._472_._peg_._3025, 1590_._472_._peg_._601, 1590_._472_._peg_._1034

Subsystem: Porphyrin and chlorophyll metabolism